Path2Models BMID000000141738: Nicotinate and nicotinamide metabolism
Organism: Xanthomonas axonopodis pv. citri (strain 306)
23 reactions and 30 genes.
The model assigns no subsystems; reactions are grouped by the KEGG pathway of their KEGG reaction, so a group may be only a fragment of its pathway. Arrows are two-way because the pipeline did not curate directions.

1. N-ribosylnicotinamide ribohydrolase, EC 3.2.2.1, 3.2.2.3
   H(+) + nicotinamide + beta-D-ribose <-> beta-nicotinamide D-riboside + H2O  (intracellular)
   Genes: XAC3390

2. Nicotinamide ribonucleotide phosphohydrolase, EC 3.1.3.5
   H2O + beta-nicotinamide D-ribonucleotide <-> beta-nicotinamide D-riboside + phosphate  (intracellular)
   Genes: XAC1596 or XAC1725 or MetaCyc_GH55_1596_MONOMER

3. ATP:N-ribosylnicotinamide 5'-phosphotransferase, EC 2.7.1.22
   H(+) + beta-nicotinamide D-ribonucleotide + ADP <-> beta-nicotinamide D-riboside + ATP  (intracellular)

4. L-aspartate:oxygen oxidoreductase, EC 1.4.3.16
   H(+) + hydrogen peroxide + Iminoaspartate <-> dioxygen + L-aspartate(1-)  (intracellular)
   Genes: MetaCyc_GH55_2077_MONOMER

5. 2,5-dihydroxypyridine:oxygen 5,6-oxidoreductase, EC 1.13.11.9
   H(+) + N-formylmaleamate <-> dioxygen + pyridine-2,5-diol  (intracellular)

6. 6-hydroxy-3-succinoylpyridine hydrolase, EC 1.14.13.163, 3.7.1.-
   2 H(+) + 2 NADH(2-) + dioxygen + 4-(6-hydroxypyridin-3-yl)-4-oxobutanoate <-> 4-oxobutanoate + H2O + 2 NAD(+) + pyridine-2,5-diol  (intracellular)

7. deamido-NAD+:ammonia ligase (AMP-forming), EC 6.3.1.5, 6.3.5.1
   H(+) + diphosphate(3-) + AMP + NAD(+) <-> NH4(+) + ATP + deamido-NAD(2-)  (intracellular)
   Genes: XAC3220 or MetaCyc_GH55_3220_MONOMER

8. Deamino-NAD+ nucleotidohydrolase, EC 3.6.1.22, 3.6.1.9
   H2O + deamido-NAD(2-) <-> 2 H(+) + AMP + nicotinate beta-D-ribonucleotide  (intracellular)
   Genes: XAC0503

9. Nicotinate-nucleotide:pyrophosphate phosphoribosyltransferase (carboxylating), EC 2.4.2.19
   2 H(+) + 5-phosphoribosyl diphosphate + quinolinate(2-) <-> diphosphate(3-) + CO(2) + nicotinate beta-D-ribonucleotide  (intracellular)
   Genes: XAC2681 or MetaCyc_GH55_2681_MONOMER

10. Nicotinate D-ribonucleotide phosphohydrolase, EC 3.1.3.5
   nicotinate beta-D-ribonucleotide + H2O <-> beta-D-ribosylnicotinate + phosphate  (intracellular)
   Genes: XAC1596 or XAC1725

11. ATP:nicotinamide-nucleotide adenylyltransferase, EC 2.7.7.1, 2.7.7.18
   H(+) + nicotinate beta-D-ribonucleotide + ATP <-> diphosphate(3-) + deamido-NAD(2-)  (intracellular)
   Genes: XAC2778 or XAC0673 or MetaCyc_GH55_2778_MONOMER

12. Deamido-NAD+:L-glutamine amido-ligase (AMP-forming), EC 6.3.1.5, 6.3.5.1
   H2O + ATP + deamido-NAD(2-) + L-glutamine zwitterion <-> H(+) + diphosphate(3-) + AMP + NAD(+) + L-glutamate  (intracellular)
   Genes: XAC3220 or MetaCyc_GH55_3220_MONOMER

13. NAD+ phosphohydrolase, EC 3.6.1.22, 3.6.1.9, 6.5.1.2
   H2O + NAD(+) <-> 2 H(+) + AMP + beta-nicotinamide D-ribonucleotide  (intracellular)
   Genes: XAC0503 or MetaCyc_GH55_503_MONOMER

14. ATP:nicotinamide-nucleotide adenylyltransferase, EC 2.7.7.1, 2.7.7.18
   H(+) + ATP + beta-nicotinamide D-ribonucleotide <-> diphosphate(3-) + NAD(+)  (intracellular)
   Genes: XAC2778 or XAC0673 or MetaCyc_GH55_673_MONOMER

15. ATP:NAD+ 2'-phosphotransferase, EC 2.7.1.23
   H(+) + NADP(+) + ADP <-> ATP + NAD(+)  (intracellular)
   Genes: XAC1595 or XAC0918 or XAC0919 or XAC0923 or XAC0924 or MetaCyc_GH55_1595_MONOMER

16. NADPH:NAD+ oxidoreductase, EC 1.6.1.1, 1.6.1.2
   NADPH + NAD(+) <-> NADH(2-) + NADP(+)  (intracellular)
   Genes: XAC0918 or XAC0919 or XAC0923 or XAC0924 or XAC1595 or MetaCyc_GH55_918_MONOMER or MetaCyc_GH55_919_MONOMER or MetaCyc_GH55_923_MONOMER or MetaCyc_GH55_924_MONOMER

17. NADP+ 2'-phosphohydrolase, EC 3.1.3.-
   H2O + NADP(+) <-> NAD(+) + phosphate  (intracellular)

18. Nicotinate D-ribonucleotide:diphosphate phosphoribosyltransferase, EC 2.4.2.11
   H(+) + nicotinate + 5-phosphoribosyl diphosphate <-> diphosphate(3-) + nicotinate beta-D-ribonucleotide  (intracellular)
   Genes: XAC0674 or XAC3521 or MetaCyc_GH55_674_MONOMER or MetaCyc_GH55_3521_MONOMER

19. maleamate amidohydrolase, EC 3.5.1.107
   H2O + maleamate <-> maleate(2-) + NH4(+)  (intracellular)

20. Maleate cis-trans-isomerase, EC 5.2.1.1
   fumarate(2-) <-> maleate(2-)  (intracellular)

21. Nicotinamide amidohydrolase, EC 3.5.1.19
   H2O + nicotinamide <-> NH4(+) + nicotinate  (intracellular)
   Genes: MetaCyc_GH55_3002_MONOMER

22. glycerone phosphate:iminosuccinate alkyltransferase (cyclizing), EC 2.5.1.72
   Iminoaspartate + glycerone phosphate <-> 2 H2O + quinolinate(2-) + phosphate  (intracellular)

23. N-formylmaleamic acid amidohydrolase, EC 3.5.1.106
   H2O + N-formylmaleamate <-> H(+) + formate + maleamate  (intracellular)